Fructose and mannose metabolism in an organism or community that the file does not name
Subsystem of models (egreen18/LrGG_GEM), a genome-scale metabolic model of an organism or community that the file does not name. It holds 5 reactions and 9 genes.
The model file names no subsystems; reactions are grouped by the subsystem or pathway that their identifiers have in BiGG, VMH, KEGG or MetaCyc, so a group may be only a fragment of its pathway.

1. ATP:D-fructose-1-phosphate 6-phosphotransferase (rxn01492_c0), EC 2.7.1.56
   ATP + D-fructose-1-phosphate ⇌ H+ + ADP + D-fructose-1,6-bisphosphate  (cytosol)
   Genes: G_LGG_RS01630 and G_LGG_RS03130 and G_LGG_RS12650 and G_LGG_RS06505

2. L-fucose aldose-ketose-isomerase (rxn02263_c0), EC 5.3.1.25, 5.3.1.3
   L-Fucose ⇌ L-Fuculose  (cytosol)
   Genes: G_LGG_RS12840

3. L-Rhamnose ketol-isomerase (rxn01761_c0), EC 5.3.1.14
   L-Rhamnose ⇌ L-Rhamnulose  (cytosol)
   Genes: G_LGG_RS12850

4. ATP:L-rhamnulose 1-phosphotransferase (rxn02161_c0), EC 2.7.1.5
   ATP + L-Rhamnulose ⇌ H+ + ADP + L-Rhamnulose 1-phosphate  (cytosol)
   Genes: G_LGG_RS12860

5. L-Rhamnulose-1-phosphate lactaldehyde-lyase (rxn01621_c0), EC 4.1.2.19
   L-Rhamnulose 1-phosphate ⇌ Glycerone-phosphate + L-Lactaldehyde  (cytosol)
   Genes: G_LGG_RS12845 and G_LGG_RS09560